No description (dengxiao01/model_contorl): genome-scale metabolic model of Ralstonia pseudosolanacearum GMI1000
File rhea_RALSO.COBRA-sbml3.xml in the GitHub repository dengxiao01/model_contorl.
Description: No description
Organism: Ralstonia solanacearum (strain GMI1000) (Pseudomonas solanacearum) (Strain: GMI1000)
Lineage: Bacteria, Proteobacteria, Betaproteobacteria, Burkholderiales, Burkholderiaceae, Ralstonia

The model has 351 reactions, 582 metabolites and 337 genes. Metabolites by compartment: generic compartment 1 582.
The model file names no subsystems; reactions are grouped by the subsystem or pathway that their identifiers have in BiGG, VMH, KEGG or MetaCyc, so a group may be only a fragment of its pathway.

Subsystems (reactions, genes):
- Reactions with no subsystem: 145, 134
- Cofactor and Prosthetic Group Biosynthesis: 29, 31
- Nucleotide Salvage Pathway: 24, 18
- Histidine metabolism: 13, 15
- Cell Envelope Biosynthesis: 11, 10
- Purine and Pyrimidine Biosynthesis: 11, 10
- Arginine and proline metabolism: 9, 11
- Glycolysis / Gluconeogenesis: 7, 7
- Tyrosine, Tryptophan, and Phenylalanine Metabolism: 6, 9
- Alternate Carbon Metabolism: 4, 4
- Threonine and Lysine Metabolism: 4, 4
- Pyruvate metabolism: 4, 4
- Methionine Metabolism: 4, 4
- Purine metabolism: 3, 3
- Peptidoglycan biosynthesis: 3, 3
- Valine, leucine, and isoleucine metabolism: 3, 4
- Lipopolysaccharide biosynthesis: 3, 3
- Citric Acid Cycle: 2, 2
- Amino acid metabolism: Proline and Arginine metabolism: 2, 2
- Phenylalanine, tyrosine and tryptophan biosynthesis: 2, 2
- Lysine biosynthesis: 2, 2
- Amino acid metabolism: Lysine biosynthesis: 2, 2
- Glycine, serine and threonine metabolism: 2, 3
- Tryptophan metabolism: 2, 3
- Lipopolysaccharide Biosynthesis / Recycling: 2, 2
- Biosynthesis of steroids: 2, 2
- Folate Metabolism: 2, 1
- Glutamate metabolism: 1, 2
- Glutamate metabolism;Glutathione metabolism: 1, 1
- Tyrosine metabolism: 1, 1
- Methylglyoxal Metabolism: 1, 1
- Glycolysis/Gluconeogenesis/Entner-Doudoroff pathway: 1, 1
- Tetrahydrobiopterin: 1, 1
- UREA CYCLE: 1, 3
- Benzoate degradation: 1, 1
- Butanoate metabolism: 1, 1
- Cofactor biosynthesis: Thiamine (B1): 1, 1
- Zeatin biosynthesis: 1, 1
- superpathway of pyridoxal 5'-phosphate biosynthesis and salvage: 1, 1
- Vitamin B6 metabolism: 1, 1
- Pentose phosphate pathway: 1, 1
- ethylene biosynthesis II (microbes): 1, 1
- ethylene biosynthesis IV (engineered): 1, 1
- guanylyl molybdenum cofactor biosynthesis: 1, 1
- Pyruvate metabolism/TCA Reactions: 1, 1
- molybdenum cofactor biosynthesis: 1, 1
- CDP-diacylglycerol biosynthesis III: 1, 1
- chitin biosynthesis: 1, 1
- anhydromuropeptides recycling II: 1, 1
- Glutathione metabolism: 1, 2
- Oxidative Phosphorylation: 1, 1
- Calvin-Benson-Bassham cycle: 1, 1
- D-Glutamine and D-glutamate metabolism: 1, 1
- superpathway of adenosylcobalamin salvage from cobinamide I: 1, 1
- L-phenylalanine degradation I (aerobic): 1, 1
- Pentose and glucuronate interconversions: 1, 1
- Biomass and maintenance functions: 1, 2
- Porphyrin and chlorophyll metabolism: 1, 1
- Thiamine metabolism: 1, 1
- zwittermicin A biosynthesis: 1, 1
- Pantothenate and CoA biosynthesis: 1, 1
- Glycine and Serine Metabolism: 1, 2
- Purine metabolism (De novo): 1, 1
- Pyrimidine metabolism: 1, 1
- TCA cycle;CO2 fixation: 1, 1
- Streptomycin biosynthesis: 1, 1
- Methionine metabolism;Urea cycle and metabolism of amino groups: 1, 2
- Cofactor and Prosthetic Group Biosynthesis, Pantothenate and CoA Biosynthesis: 1, 1
- two-component alkanesulfonate monooxygenase: 1, 1
- Propanoate metabolism: 1, 1
- Alanine and Aspartate Metabolism: 1, 1
- ROS Detoxification: 1, 1
- Alternate Carbon, Ascorbate and Aldarate Metabolism: 1, 1
- Nucleotides: 1, 1
- Glycerophospholipid metabolism: 1, 1